Leuconostoc citreum 1300 LCIT 132 3537 30873 (ModelSEED/AGORA2_models): Pentose phosphate pathway
Organism: Leuconostoc citreum
15 reactions and 11 genes.
The model file names no subsystems; reactions are grouped by the subsystem or pathway that their identifiers have in BiGG, VMH, KEGG or MetaCyc, so a group may be only a fragment of its pathway.

1. Sedoheptulose 1,7-bisphosphate D-glyceraldehyde-3-phosphate-lyase, EC 4.1.2.13
   Sedoheptulose 1,7-bisphosphate ⇌ Dihydroxyacetone phosphate + D-Erythrose 4-phosphate  (cytoplasm)
   Genes: ADC70_RS00395

2. Transketolase, EC 2.2.1.1
   D-Erythrose 4-phosphate + D-xylulose 5-phosphate(2-) ⇌ D-Fructose 6-phosphate + Glyceraldehyde 3-phosphate  (cytoplasm)
   Genes: ADC70_RS07175

3. Transketolase, EC 2.2.1.1
   alpha-D-Ribose 5-phosphate + D-xylulose 5-phosphate(2-) ⇌ Glyceraldehyde 3-phosphate + Sedoheptulose 7-phosphate  (cytoplasm)
   Genes: ADC70_RS07175

4. glucose 6-phosphate dehydrogenase
   D-Glucose 6-phosphate + NADP+ → 6-phospho-D-glucono-1,5-lactone + H+ + NADPH  (cytoplasm)
   Genes: ADC70_RS00625

5. beta-D-Glucose-6-phosphateNADP+ 1-oxoreductase, EC 1.1.1.49
   beta-D-glucose 6-phosphate + NADP+ ⇌ 6-phospho-D-glucono-1,5-lactone + H+ + NADPH  (cytoplasm)
   Genes: ADC70_RS00625

6. 6-Phosphogluconolactonase, EC 3.1.1.31
   6-phospho-D-glucono-1,5-lactone + H2O → 6-Phospho-D-gluconate + H+  (cytoplasm)
   Genes: ADC70_RS07245

7. 6-phosphogluconate dehydratase, EC 4.2.1.12
   6-Phospho-D-gluconate → 2-Dehydro-3-deoxy-D-gluconate 6-phosphate + H2O  (cytoplasm)

8. 2-dehydro-3-deoxy-phosphogluconate aldolase, EC 4.1.2.14
   2-Dehydro-3-deoxy-D-gluconate 6-phosphate → Glyceraldehyde 3-phosphate + Pyruvate  (cytoplasm)

9. Phosphogluconate Dehydrogenase, EC 1.1.1.351, 1.1.1.44
   6-Phospho-D-gluconate + NADP+ → CO2 + NADPH + D-ribulose 5-phosphate(2-)  (cytoplasm)
   Genes: ADC70_RS01485

10. Ribulose 5-Phosphate 3-Epimerase, EC 5.1.3.1
   D-ribulose 5-phosphate(2-) ⇌ D-xylulose 5-phosphate(2-)  (cytoplasm)
   Genes: ADC70_RS01215

11. D-Xylulose 5-phosphate D-glyceraldehyde-3-phosphate-lyase, EC 4.1.2.22
   phosphate + D-xylulose 5-phosphate(2-) → Acetyl phosphate + Glyceraldehyde 3-phosphate + H2O  (cytoplasm)
   Genes: ADC70_RS02465

12. Ribose-5-Phosphate Isomerase, EC 5.3.1.6
   alpha-D-Ribose 5-phosphate ⇌ D-ribulose 5-phosphate(2-)  (cytoplasm)
   Genes: ADC70_RS02345 or ADC70_RS05515

13. phosphogluconate dehydrogenase, NAD-dependent
   6-Phospho-D-gluconate + NAD+ → CO2 + NADH + D-ribulose 5-phosphate(2-)  (cytoplasm)
   Genes: ADC70_RS01485

14. alpha-D-Glucose 6-phosphate ketol-isomerase, EC 5.3.1.9
   D-Glucose 6-phosphate ⇌ beta-D-glucose 6-phosphate  (cytoplasm)
   Genes: ADC70_RS03370

15. D-Ribulokinase, EC 2.7.1.47
   ATP + D-ribulose → ADP + H+ + D-ribulose 5-phosphate(2-)  (cytoplasm)
   Genes: ADC70_RS05180

Genes: ADC70_RS00395, ADC70_RS00625, ADC70_RS03370, ADC70_RS01485, ADC70_RS07245, ADC70_RS05180, ADC70_RS01215, ADC70_RS02345, ADC70_RS05515, ADC70_RS07175, ADC70_RS02465